filtered-Reactions.tbl (DriesClose/Validation-PaRMMoSaHN): 3-methylbutanol biosynthesis (engineered)
Organism: an organism or community that the file does not name
24 reactions and 9 genes.

1. Ethanol:NAD+ oxidoreductase, EC 1.1.1.1
   NAD + Ethanol <=> H+ + NADH + Acetaldehyde  (cytosol)
   Genes: MAHDIM_12250

2. (2R,3S)-3-methylmalate:NAD+ oxidoreductase, EC 1.1.1.85
   NAD + D-erythro-3-Methylmalate => CO2 + NADH + 2-Oxobutyrate  (cytosol)
   Genes: MAHDIM_06870

3. Glycerol:NAD+ oxidoreductase, EC 1.1.1.1
   NAD + Glycerol <=> H+ + NADH + D-Glyceraldehyde  (cytosol)
   Genes: MAHDIM_01965 or MAHDIM_02315 or MAHDIM_07010 or MAHDIM_10890 or MAHDIM_12250

4. acetyl-CoA:3-methyl-2-oxobutanoate C-acetyltransferase (thioester-hydrolysing, carboxymethyl-forming), EC 2.3.3.13, 4.1.3.12
   H2O + Acetyl-CoA + 3-Methyl-2-oxobutanoate => H+ + CoA + 2-Isopropylmalate  (cytosol)
   Genes: MAHDIM_06865

5. 2-Isopropylmalate hydro-lyase, EC 4.2.1.33
   2-Isopropylmalate <=> H2O + 2-Isopropylmaleate  (cytosol)
   Genes: MAHDIM_06875 and MAHDIM_06880

6. 3-Isopropylmalate hydro-lyase, EC 4.2.1.33
   3-Isopropylmalate <=> H2O + 2-Isopropylmaleate  (cytosol)
   Genes: MAHDIM_06875 and MAHDIM_06880

7. 3-isopropylmalate dehydratase, EC 4.2.1.33
   2-Isopropylmalate <=> 3-Isopropylmalate  (cytosol)
   Genes: MAHDIM_06875 and MAHDIM_06880

8. 3-Isopropylmalate:NAD+ oxidoreductase, EC 1.1.1.85
   NAD + 3-Isopropylmalate <=> H+ + NADH + 2-isopropyl-3-oxosuccinate  (cytosol)
   Genes: MAHDIM_06870

9. 3-isopropylmalate dehydrogenase, EC 1.1.1.85
   NAD + 3-Isopropylmalate => CO2 + NADH + 4MOP  (cytosol)
   Genes: MAHDIM_06870

10. Retinol:NAD+ oxidoreductase, EC 1.1.1.1
   NAD + Retinol <=> H+ + NADH + Retinal  (cytosol)
   Genes: MAHDIM_12250

11. Propane-1,3-diol:NAD+ 1-oxidoreductase, EC 1.1.1.1
   H+ + NADH + Propanal <=> NAD + Optal  (cytosol)
   Genes: MAHDIM_12250

12. Phenylethylalcohol:NAD+ oxidoreductase, EC 1.1.1.1
   NAD + 2-phenylethanol <=> H+ + NADH + alpha-Tolualdehyde  (cytosol)
   Genes: MAHDIM_12250

13. 4-Hydroxyphenylethanol:NAD+ oxidoreductase, EC 1.1.1.1
   NAD + Tyrosol <=> H+ + NADH + 4-Hydroxyphenylacetaldehyde  (cytosol)
   Genes: MAHDIM_12250

14. rxn03282, EC 1.1.1.1
   NAD + 5beta-Cholestane-3alpha,7alpha,26-triol <=> H+ + NADH + 3alpha,7alpha-Dihydroxy-5beta-cholestan-26-al  (cytosol)
   Genes: MAHDIM_12250

15. 3,4-Dihydroxyphenylethyleneglycol:NAD+ oxidoreductase, EC 1.1.1.1
   NAD + 3,4-Dihydroxyphenylethyleneglycol <=> H+ + NADH + 3,4-Dihydroxymandelaldehyde  (cytosol)
   Genes: MAHDIM_12250

16. 3-Methylbutanol:NAD(P) oxidoreductase, EC 1.1.1.1
   NAD + Isoamyl alcohol <=> H+ + NADH + 3-Methylbutanal  (cytosol)
   Genes: MAHDIM_12250

17. 1-hydroxymethylnaphthalene:NAD+ oxidoreductase, EC 1.1.1.1
   NAD + 1-Naphthalenemethanol <=> H+ + NADH + 1-Naphthaldehyde  (cytosol)
   Genes: MAHDIM_12250

18. (2-naphthyl)methanol:NAD+ oxidoreductase, EC 1.1.1.1
   NAD + (2-Naphthyl)methanol <=> H+ + NADH + 2-Naphthaldehyde  (cytosol)
   Genes: MAHDIM_12250

19. Trichloroethanol:NAD+ oxidoreductase, EC 1.1.1.1
   H+ + NADH + Chloral hydrate => H2O + NAD + Trichloroethanol  (cytosol)
   Genes: MAHDIM_12250

20. alcophosphamide:NAD+ oxidoreductase, EC 1.1.1.1
   H+ + NADH + Aldophosphamide <=> NAD + Alcophosphamide  (cytosol)
   Genes: MAHDIM_12250

21. 2-phenyl-1,3-propanediol monocarbamate:NAD+ oxidoreductase, EC 1.1.1.1
   NAD + 2-Phenyl-1,3-propanediol monocarbamate <=> H+ + NADH + 3-Carbamoyl-2-phenylpropionaldehyde  (cytosol)
   Genes: MAHDIM_12250

22. 4-hydroxy-5-phenyltetrahydro-1,3-oxazin-2-one:NAD+ oxidoreductase, EC 1.1.1.1
   NAD + 4-Hydroxy-5-phenyltetrahydro-1,3-oxazin-2-one <=> H+ + NADH + 5-Phenyl-1,3-oxazinane-2,4-dione  (cytosol)
   Genes: MAHDIM_12250

23. trans-3-Chloro-2-propene-1-ol:NAD+ oxidoreductase, EC 1.1.1.1
   NAD + trans-3-Chloro-2-propene-1-ol <=> H+ + NADH + 3-Chloroallyl aldehyde  (cytosol)
   Genes: MAHDIM_12250

24. cis-3-Chloro-2-propene-1-ol:NAD+ oxidoreductase, EC 1.1.1.1
   NAD + cis-3-Chloro-2-propene-1-ol <=> H+ + NADH + cis-3-Chloroallyl aldehyde  (cytosol)
   Genes: MAHDIM_12250